One subsystem of KBase model GCF_000019745.1, a genome-scale metabolic model of Polynucleobacter necessarius STIR1: 8 reactions and 5 genes.
The model file names no subsystems; reactions are grouped by the subsystem or pathway that their identifiers have in BiGG, VMH, KEGG or MetaCyc, so a group may be only a fragment of its pathway.

1. rxn03012, EC 3.5.99.-
   L-2-Amino-6-oxopimelate => H2O + H+ + tetrahydrodipicolinate  (cytosol)
   KEGG R04336

2. Succinyl-CoA:2,3,4,5-tetrahydropyridine-2,6-dicarboxylate N-succinyltransferase, EC 2.3.1.117
   CoA + N-Succinyl-L-2-amino-6-oxopimelate => H2O + Succinyl-CoA + tetrahydrodipicolinate  (cytosol)
   Genes: PNEC_RS02440
   KEGG R04365

3. N-Succinyl-LL-2,6-diaminoheptanedioate amidohydrolase, EC 3.5.1.18
   H2O + N-Succinyl-L-2,6-diaminopimelate <=> Succinate + LL-2,6-Diaminopimelate  (cytosol)
   Genes: PNEC_RS02435
   KEGG R02734

4. LL-2,6-Diaminoheptanedioate 2-epimerase, EC 5.1.1.7
   LL-2,6-Diaminopimelate <=> meso-2,6-Diaminopimelate  (cytosol)
   Genes: PNEC_RS08075
   KEGG R02735

5. UDP-N-acetylmuramoyl-L-alanyl-D-glutamate:(L)-meso-2,6-diaminoheptanedioate gamma-ligase (ADP-forming), EC 6.3.2.13
   ATP + meso-2,6-Diaminopimelate + UDP-N-acetylmuramoyl-L-alanyl-D-glutamate => ADP + Phosphate + H+ + UDP-N-acetylmuramoyl-L-alanyl-D-gamma-glutamyl-meso-2-6-diaminopimelate  (cytosol)
   Genes: PNEC_RS00915
   KEGG R02788

6. UDP-N-acetylmuramoyl-L-alanyl-D-glutamyl-meso-2,6-diaminoheptanedioate:D-alanyl-D-alanine ligase(ADP-forming), EC 6.3.2.10, 6.3.2.15
   ATP + Ala-Ala + UDP-N-acetylmuramoyl-L-alanyl-D-gamma-glutamyl-meso-2-6-diaminopimelate => ADP + Phosphate + H+ + UDP-N-acetylmuramoyl-L-alanyl-D-glutamyl-6-carboxy-L-lysyl-D-alanyl- D-alanine  (cytosol)
   KEGG R04617

7. meso-2,6-diaminoheptanedioate carboxy-lyase (L-lysine-forming), EC 4.1.1.20
   H+ + meso-2,6-Diaminopimelate => CO2 + L-Lysine  (cytosol)
   Genes: PNEC_RS00470
   KEGG R00451

8. 2,3,4,5-Tetrahydrodipicolinate:NADP+ oxidoreductase, EC 1.3.1.26
   NADPH + H+ + Dihydrodipicolinate => NADP + tetrahydrodipicolinate  (cytosol)
   KEGG R04199

Subsystem: Lysine biosynthesis